Benzoate degradation in Campylobacter showae
Subsystem of 204.182 (emmamglass/ProbioticsAndWomensHealth), a genome-scale metabolic model of Campylobacter showae. It holds 3 reactions and 3 genes.
The model file names no subsystems; reactions are grouped by the subsystem or pathway that their identifiers have in BiGG, VMH, KEGG or MetaCyc, so a group may be only a fragment of its pathway.
Gene identifiers with a prefix, such as fam:OYT1_ch0909, appear to be sequence matches in KEGG and can belong to other species.

1. Catechol:oxygen 2,3-oxidoreductase(decyclizing), EC 1.13.11.2
   Catechol + O2 → 2-Hydroxymuconic semialdehyde + H+  (cytosol)
   Genes: fam:OYT1_ch0909

2. 2,3-dihydroxybenzenesulfonate 2,3-dioxygenase, EC 1.13.11.2
   3-Sulfocatechol + H2O + O2 → 2 H+ + Sulfite + 2-Hydroxymuconate  (cytosol)
   Genes: fam:OYT1_ch0909

3. 4-oxalocrotonate tautomerase, EC 5.3.2.-, 5.3.2.6
   2-Hydroxymuconate ⇌ 4-Oxalocrotonate  (cytosol)
   Genes: crx:CRECT_2212 or crx:CRECT_0743

Genes: crx:CRECT_2212, crx:CRECT_0743, fam:OYT1_ch0909